Redox Metabolism in an organism or community that the file does not name
Subsystem of SRR9220002.asm1 (Gibbons-Lab/2021_microbiome_course_data), a genome-scale metabolic model of an organism or community that the file does not name. It holds 4 reactions and 5 genes.
The model file names no subsystems; reactions are grouped by the subsystem or pathway that their identifiers have in BiGG, VMH, KEGG or MetaCyc, so a group may be only a fragment of its pathway.

reaction | equation | compartment | EC | gene rule | PMID
ALDD1: Aldehyde dehydrogenase  formaldehyde  NAD | Formaldehyde + H2O + NAD+ → Formate + 2 H+ + NADH | cytosol | 1.2.1.46 | k141_28_389 or k141_5_258 | -
FCOAH2: Formyl coa hydrolase | Formyl-CoA(4-) + H2O → CoA + Formate + H+ | cytosol | 3.1.2.10 | k141_7_57 | -
CMCBTFL | Carboxymycobactin T (R=8 carbon, final carbon is carboxyl group) [cytosol] + Iron (Fe3+) [extracellular space] → Iron(III) chelated carboxymycobactin T (R=8 carbon, final carbon is carboxyl group) [cytosol] | several | - | k141_22_13 and k141_5_13 | -
CMCBTFU | Iron(III) chelated carboxymycobactin T (R=8 carbon, final carbon is carboxyl group) → Carboxymycobactin T (R=8 carbon, final carbon is carboxyl group) + Iron (Fe3+) + H+ | cytosol | - | k141_22_13 and k141_5_13 | -

Genes: k141_28_389, k141_5_258, k141_22_13, k141_5_13, k141_7_57